AGORA2 Prevotella nigrescens ATCC 33563: Ubiquinone and other terpenoid-quinone biosynthesis
Organism: Prevotella nigrescens ATCC 33563
11 reactions and 10 genes.
Reactions are grouped by the subsystem they have in other AGORA2 strains.

reaction | equation | compartment | EC | gene rule | PMID
S-adenosylmethione:2-demthylmenaquinole methyltransferase (menaquinone 8) | 2-Demethylmenaquinol 8 + S-Adenosyl-L-methionine => S-Adenosyl-L-homocysteine + H+ + Menaquinol 8 | cytoplasm | 2.1.1.163 | 997352.4.peg.354 | -
S-adenosylmethione:2-demthylmenaquinone methyltransferase (menaquinone 8) | 2-Demethylmenaquinone 8 + S-Adenosyl-L-methionine <=> S-Adenosyl-L-homocysteine + H+ + Menaquinone 8 | cytoplasm | - | 997352.4.354.peg | -
2-heptaprenyl-1,4-naphthoquinone methyltransferase (EC 2.1.1.163) | S-Adenosyl-L-methionine + Demethylphylloquinone <=> S-Adenosyl-L-homocysteine + H+ + phylloquinone | cytoplasm | 2.1.1.- | g.28899.CDS.303 | -
isochorismate synthase | chorismate <=> Isochorismate | cytoplasm | 5.4.99.6 | 997352.4.958.peg | -
2-succinyl-5-enolpyruvyl-6-hydroxy-3-cyclohexene-1-carboxylic-acid synthase | 2-Oxoglutarate + H+ + Isochorismate => 2-Succinyl-5-enolpyruvyl-6-hydroxy-3-cyclohexene-1-carboxylate + CO2 | cytoplasm | 2.2.1.9 | 997352.4.957.peg | -
2-Octaprenyl-6-methoxy-benzoquinol methylase | 2-Octaprenyl-6-methoxy-1,4-benzoquinol + S-Adenosyl-L-methionine => 2-Octaprenyl-3-methyl-6-methoxy- 1,4-benzoquinol + S-Adenosyl-L-homocysteine + H+ | cytoplasm | 2.1.1.201 | 997352.4.peg.354 | -
O-succinylbenzoate-CoA synthase | 2-Succinyl-6-hydroxy-2,4-cyclohexadiene-1-carboxylate => H2O + o-Succinylbenzoate | cytoplasm | 4.2.1.- | 997352.4.955.peg | -
o-succinylbenzoate-CoA ligase | ATP + CoA + o-Succinylbenzoate => AMP + Diphosphate + O-Succinylbenzoyl-CoA | cytoplasm | 6.2.1.26 | 997352.4.954.peg | -
1,4-dihydroxy-2-naphthoyl-CoA synthase | H+ + O-Succinylbenzoyl-CoA => 1,4-Dihydroxy-2-naphthoyl-CoA + H2O | cytoplasm | - | 997352.4.peg.956 | -
naphthoate synthase | O-Succinylbenzoyl-CoA => CoA + 1,4-Dihydroxy-2-naphthoate | cytoplasm | 4.1.3.36 | 997352.4.956.peg | -
1,4-dihydroxy-2-naphthoate octaprenyltransferase | 1,4-Dihydroxy-2-naphthoate + all-trans-Octaprenyl diphosphate => 2-Demethylmenaquinone 8 + CO2 + H+ + Diphosphate | cytoplasm | - | 997352.4.616.peg | -

Genes: 997352.4.peg.354, 997352.4.354.peg, 997352.4.616.peg, 997352.4.peg.956, 997352.4.958.peg, 997352.4.956.peg, g.28899.CDS.303, 997352.4.957.peg, 997352.4.954.peg, 997352.4.955.peg